One subsystem of Path2Models BMID000000141429, a genome-scale metabolic model of Lactobacillus reuteri (strain DSM 20016): 4 reactions and 7 genes.
The model assigns no subsystems; reactions are grouped by the KEGG pathway of their KEGG reaction, so a group may be only a fragment of its pathway. Arrows are two-way because the pipeline did not curate directions.

- D-xylulose 5-phosphate(2-) <-> D-ribulose 5-phosphate(2-) in the intracellular. D-Ribulose-5-phosphate 3-epimerase (EC 5.1.3.1), encoded by Lreu_1167 or MetaCyc_GC7Y_1227_MONOMER.
- L-arabinopyranose <-> L-Ribulose in the intracellular. L-Arabinose aldose-ketose-isomerase (EC 5.3.1.4), encoded by Lreu_0482.
- D-xylulose 5-phosphate(2-) <-> L-ribulose 5-phosphate(2-) in the intracellular. L-ribulose-5-phosphate 4-epimerase (EC 5.1.3.4), encoded by Lreu_0481 or MetaCyc_GC7Y_499_MONOMER.
- H(+) + diphosphate(3-) + UDP-D-glucose(2-) <-> H(+) + UTP (3-) + alpha-D-glucose 1-phosphate(2-) in the intracellular. UTP:alpha-D-glucose-1-phosphate uridylyltransferase (EC 2.7.7.9), encoded by Lreu_0372 or MetaCyc_GC7Y_387_MONOMER.

Genes: Lreu_1167, MetaCyc_GC7Y_1227_MONOMER, Lreu_0482, Lreu_0481, MetaCyc_GC7Y_499_MONOMER, Lreu_0372, MetaCyc_GC7Y_387_MONOMER

Subsystem: Pentose and glucuronate interconversions